Lysine degradation - Chlamydia trachomatis E/SotonE8
KEGG pathway ctrs00310
Organism: Chlamydia trachomatis E/SotonE8 (Prokaryotes > Bacteria > Chlamydiota > Chlamydia)
Projected from a reference pathway through KEGG orthologs, so not all of it need apply to this organism.
Class: Metabolism > Amino acid metabolism

Reactions:
[Dihydrolipoyllysine-residue succinyltransferase] S-glutaryldihydrolipoyllysine => Glutaryl-CoA. Glutaryl-CoA + Enzyme N6-(dihydrolipoyl)lysine <=> CoA + [Dihydrolipoyllysine-residue succinyltransferase] S-glutaryldihydrolipoyllysine (R02571, EC 2.3.1.61). Catalysed by 2-oxoglutarate dehydrogenase E2 component (dihydrolipoamide succinyltransferase): SOTONE8_00058, SOTONE8_00426.
Enzyme N6-(dihydrolipoyl)lysine => Enzyme N6-(lipoyl)lysine. Enzyme N6-(dihydrolipoyl)lysine + NAD+ <=> Enzyme N6-(lipoyl)lysine + NADH + H+ (R07618, EC 1.8.1.4). Catalysed by dihydrolipoyl dehydrogenase: SOTONE8_00595.
